Organism: Escherichia coli
Category: Metabolic

Description:
Phospholipids are membrane components in E. coli. The major phospholipids of E. coli are phosphatidylethanolamine, phosphatidylglycerol and cardiolipin. All phospholipids contain sn-glycerol-3-phosphate esterified with fatty acids at the sn-1 and sn-2 positions. The reaction starts from a glycerone phosphate (dihydroxyacetone phosphate) produced in glycolysis. The glycerone phosphate is transformed to a sn-glycerol 3-phosphate (glycerol 3 phosphate) by NADPH driven glycerol-3-phosphate dehydrogenase. Sn-glycerol 3-phosphate is transformed to a 1-acyl-sn-glycerol 3-phosphate(1-oleyl-2-lyso-phosphatidate , 1-palmitoylglycerol 3-phosphate , 1-stearoyl-sn-glycerol 3-phosphate). This can be achieve by a sn-glycerol-3-phosphate 1-0-acyltransferase that interacts either with a long-chain acyl-CoA or with an acyl-[acp]. The 1-acyl-sn-glycerol 3-phosphate is transformed into a 1,2-diacyl-sn-glycerol 3-phosphate through a 1-acylglycerol-3-phosphate O-acyltransferase. This compound is then converted into a CPD-diacylglycerol through a CTP (phosphatidate cytididyltransferase. CPD-diacylglycerol can be transformed either to a L-1-phosphatidylserine or a L-1-phosphatidylglycerol-phosphate through a phosphatidylserine synthase or a phosphatidylglycerophosphate synthase respectively. The L-1-phosphatidylserine transforms into L-1-phosphatidylethanolamine through a phosphatidylserine decarboxylase, o the other hand L-1-phosphatidylglycerol-phosphate gets transformed into a L-1-phosphatidyl-glycerol through a phosphatidylglycerophosphatase. These 2 products combines produce a cardiolipin and a ethanolamine. The L-1 phosphatidyl-glycerol can also interact with cardiolipin synthase resulting in a glycerol and a cardiolipin.

References:
PMID 26443744

Pathway: Phospholipid Biosynthesis CL(10:0/16:0/18:1(9Z)/28:1(11Z)) (PW756848)